Model Exported from COBRA Toolbox (emilpaulitz/PCM): Tyrosine metabolism
Organism: an organism or community that the file does not name
6 reactions and 26 genes.

1. rxn02771, EC 2.1.1.-
   S-Adenosylmethionine + N-Methyltyramine → Adenosylhomocysteine + H+, proton + Hordenine  (chloroplast)
   Genes: lcl_NC_029267.1_prot_XP_015619521.1_2337 or lcl_NC_029267.1_prot_XP_015619522.1_2336
   Note: Imported from aragem model, gpr from Uniprot

2. 4-hydroxyphenylethanol:NAD+ oxidoreductase, EC 1.1.1.90
   NADH + H+, proton + 4-Hydroxyphenylacetaldehyde → NAD+ + 4-Hydroxyphenylethanol  (chloroplast)
   Genes: lcl_NC_029257.1_prot_XP_015625535.1_2495 or lcl_NC_029257.1_prot_XP_015627285.1_2131 or lcl_NC_029259.1_prot_XP_015635921.1_1043
   Note: Evidence and GPR from Uniprot or BRENDA

3. 4-fumarylacetoacetate fumarylhydrolase, EC 3.7.1.2
   2 H+, proton + Fumarate + Acetoacetate → H2O, water + 4-Fumarylacetoacetate  (chloroplast)
   Genes: GRMZM2G177937_T02.CDS or GRMZM2G177937_T01.CDS or GRMZM2G177937_T03.CDS or GRMZM2G088305_T01.CDS or GRMZM2G029566_T02.CDS or GRMZM2G093359_T02.CDS or GRMZM2G029566_T01.CDS or GRMZM2G093359_T01.CDS or GRMZM2G029566_T03.CDS
   Note: Evidence and GPR from Uniprot or BRENDA

4. 3-fumarylpyruvate fumarylhydrolase, EC 3.7.1.20, 3.7.1.5
   H2O, water + 3-Fumarylpyruvate → Pyruvate + 3 H+, proton + Fumarate  (chloroplast)
   Genes: lcl_NC_029258.1_prot_XP_015628291.1_4860 or lcl_NC_029258.1_prot_XP_015628292.1_4861 or lcl_NC_029258.1_prot_XP_025879583.1_2797
   Note: Evidence and GPR from Uniprot or BRENDA

5. succinate-semialdehyde:NAD+ oxidoreductase, EC 1.2.1.16, 1.2.1.24
   H2O, water + NAD+ + Succinate semialdehyde → NADH + H+, proton + Succinate  (chloroplast)
   Genes: Potri.016G102000 or Potri.010G174000 or Potri.008G081900
   Note: Evidence and GPR from Uniprot or BRENDA

6. L-dopachrome delta7-delta2-isomerase, EC 5.3.3.12
   L-Dopachrome → 5,6-Dihydroxyindole-2-carboxylate  (chloroplast)
   Genes: lcl_NC_029261.1_prot_XP_015643567.1_3095 or lcl_NC_029266.1_prot_XP_015616909.1_73 or lcl_NC_029266.1_prot_XP_015616911.1_72 or lcl_NC_029267.1_prot_XP_015619646.1_62 or lcl_NC_029267.1_prot_XP_015619647.1_61 or lcl_NC_029267.1_prot_XP_015619648.1_60
   Note: Evidence and GPR from Uniprot or BRENDA

Genes: lcl_NC_029267.1_prot_XP_015619521.1_2337, lcl_NC_029267.1_prot_XP_015619522.1_2336, lcl_NC_029258.1_prot_XP_015628291.1_4860, lcl_NC_029258.1_prot_XP_015628292.1_4861, lcl_NC_029258.1_prot_XP_025879583.1_2797, lcl_NC_029261.1_prot_XP_015643567.1_3095, lcl_NC_029266.1_prot_XP_015616909.1_73, lcl_NC_029266.1_prot_XP_015616911.1_72, lcl_NC_029267.1_prot_XP_015619646.1_62, lcl_NC_029267.1_prot_XP_015619647.1_61, lcl_NC_029267.1_prot_XP_015619648.1_60, lcl_NC_029257.1_prot_XP_015625535.1_2495, lcl_NC_029257.1_prot_XP_015627285.1_2131, lcl_NC_029259.1_prot_XP_015635921.1_1043, GRMZM2G177937_T02.CDS, GRMZM2G177937_T01.CDS, GRMZM2G177937_T03.CDS, GRMZM2G088305_T01.CDS, GRMZM2G029566_T02.CDS, GRMZM2G093359_T02.CDS, GRMZM2G029566_T01.CDS, GRMZM2G093359_T01.CDS, GRMZM2G029566_T03.CDS, Potri.016G102000, Potri.010G174000, Potri.008G081900